GECKO model of The Consensus Genome-Scale Metabolic Model of Yeast (SchubertP/DeleteriousGenes): Citrate cycle (TCA cycle)
Organism: Saccharomyces cerevisiae S288C
40 reactions and 26 genes.

reaction | equation | compartment | EC | gene rule | PMID
isocitrate dehydrogenase (NADP+), peroxisomal | isocitrate + NADP(+) + 0.71234 Isocitrate dehydrogenase [NADP] -> 2-oxoglutarate + CO2 + NADPH | peroxisome | 1.1.1.42 | IDP3 [YNL009W] | 9175438
citrate to cis-aconitate(3-) | citrate + 1.12502 Aconitate hydratase, mitochondrial -> cis-aconitate + H2O | mitochondrion | 4.2.1.3 | ACO1 [YLR304C] | 21623372
cis-aconitate(3-) to isocitrate | cis-aconitate + H2O + 0.997159 Aconitate hydratase, mitochondrial -> isocitrate | mitochondrion | 4.2.1.3 | ACO1 [YLR304C] | 21623372
isocitrate dehydrogenase (NAD+) | isocitrate + NAD + 0.441033 Isocitrate dehydrogenase [NAD] subunit 1, mitochondrial + 0.891375 Isocitrate dehydrogenase [NAD] subunit 2, mitochondrial -> 2-oxoglutarate + CO2 + NADH | mitochondrion | 1.1.1.41 | IDH1 [YNL037C] and IDH2 [YOR136W] | 1644826
2-oxoglutarate dehydrogenase (mitochondrial) | 2-oxoglutarate + CoA + NAD + 0.0001 alpha-ketogluterate dehydrogenase E2 N6-dihydrolipoyl-L-lysine + 0.674672 Dihydrolipoyllysine-residue succinyltransferase component of 2-oxoglutarate dehydrogenase complex, mitochondrial + 0.722552 Dihydrolipoyl dehydrogenase, mitochondrial + 0.183133 Alpha-ketoglutarate dehydrogenase subunit 4, mitochondrial + 1.53067 2-oxoglutarate dehydrogenase, mitochondrial -> succinyl-CoA + NADH + CO2 | mitochondrion | 1.2.1.52, 1.2.4.2, 1.8.1.4 | KGD2 [YDR148C] and LPD1 [YFL018C] and KGD4 [YFR049W] and KGD1 [YIL125W] | -
succinate-CoA ligase (ADP-forming) | ADP + phosphate + succinyl-CoA + 0.824482 Succinate--CoA ligase [ADP-forming] subunit beta, mitochondrial + 0.615835 Succinate--CoA ligase [ADP-forming] subunit alpha, mitochondrial -> ATP + CoA + succinate | mitochondrion | 6.2.1.5 | LSC2 [YGR244C] and LSC1 [YOR142W] | 9874242
succinate dehydrogenase (ubiquinone-6) (iso1) | succinate + ubiquinone-6 + 0.317207 Succinate dehydrogenase [ubiquinone] cytochrome b small subunit, mitochondrial + 1.08689 Succinate dehydrogenase [ubiquinone] flavoprotein subunit 2, mitochondrial + 0.345703 Succinate dehydrogenase [ubiquinone] cytochrome b subunit, mitochondrial + 0.473579 Succinate dehydrogenase [ubiquinone] iron-sulfur subunit, mitochondrial -> fumarate + ubiquinol-6 | mitochondrion | 1.3.5.1 | SDH4 [YDR178W] and SDH9 [YJL045W] and SDH3 [YKL141W] and SDH2 [YLL041C] | 9929002
fumarate reductase | FADH2 [mitochondrion] + fumarate [mitochondrion] + 0.413934 Fumarate reductase 1 [cytoplasm] -> FAD [mitochondrion] + succinate [mitochondrion] | several | 1.3.1.6 | FRD1 [YEL047C] | 22672422, 8946166, 9587404
succinate dehydrogenase (ubiquinone-6) (iso2) | succinate + ubiquinone-6 + 0.160611 Succinate dehydrogenase [ubiquinone] cytochrome b small subunit, mitochondrial + 0.175039 Succinate dehydrogenase [ubiquinone] cytochrome b subunit, mitochondrial + 0.557044 Succinate dehydrogenase [ubiquinone] flavoprotein subunit, mitochondrial + 0.239787 Succinate dehydrogenase [ubiquinone] iron-sulfur subunit, mitochondrial -> fumarate + ubiquinol-6 | mitochondrion | 1.3.5.1 | SDH4 [YDR178W] and SDH3 [YKL141W] and SDH1 [YKL148C] and SDH2 [YLL041C] | 9929002
fumarase | fumarate [mitochondrion] + H2O [mitochondrion] + 0.111306 Fumarate hydratase, mitochondrial [cytoplasm] -> (S)-malate [mitochondrion] | several | 4.2.1.2 | FUM1 [YPL262W] | 9627400
malate dehydrogenase | (S)-malate + NAD + 0.0187467 Malate dehydrogenase, mitochondrial -> H+ + NADH + oxaloacetate | mitochondrion | 1.1.1.37 | MDH1 [YKL085W] | 9175438
citrate synthase (iso1) | acetyl-CoA + H2O + oxaloacetate + 0.128346 Citrate synthase, mitochondrial -> citrate + CoA + H+ | mitochondrion | 2.3.3.1 | CIT1 [YNR001C] | 9140965
citrate synthase (iso2) | acetyl-CoA + H2O + oxaloacetate + 0.29797 Citrate synthase 3, mitochondrial -> citrate + CoA + H+ | mitochondrion | 2.3.3.1 | CIT3 [YPR001W] | 9140965
malate dehydrogenase (rev) | H+ + NADH + oxaloacetate + 0.0187467 Malate dehydrogenase, mitochondrial -> (S)-malate + NAD | mitochondrion | 1.1.1.37 | MDH1 [YKL085W] | 9175438
fumarase (rev) | (S)-malate [mitochondrion] + 0.111306 Fumarate hydratase, mitochondrial [cytoplasm] -> fumarate [mitochondrion] + H2O [mitochondrion] | several | 4.2.1.2 | FUM1 [YPL262W] | 9627400
succinate dehydrogenase (ubiquinone-6) (iso1) (rev) | fumarate + ubiquinol-6 + 0.317207 Succinate dehydrogenase [ubiquinone] cytochrome b small subunit, mitochondrial + 1.08689 Succinate dehydrogenase [ubiquinone] flavoprotein subunit 2, mitochondrial + 0.345703 Succinate dehydrogenase [ubiquinone] cytochrome b subunit, mitochondrial + 0.473579 Succinate dehydrogenase [ubiquinone] iron-sulfur subunit, mitochondrial -> succinate + ubiquinone-6 | mitochondrion | 1.3.5.1 | SDH4 [YDR178W] and SDH9 [YJL045W] and SDH3 [YKL141W] and SDH2 [YLL041C] | 9929002
succinate dehydrogenase (ubiquinone-6) (iso3) | succinate + ubiquinone-6 + 1.35316 Succinate dehydrogenase [ubiquinone] flavoprotein subunit 2, mitochondrial + 0.430393 Succinate dehydrogenase [ubiquinone] cytochrome b subunit, mitochondrial + 0.589596 Succinate dehydrogenase [ubiquinone] iron-sulfur subunit, mitochondrial + 0.36338 Mitochondrial inner membrane protein SHH4 -> fumarate + ubiquinol-6 | mitochondrion | 1.3.5.1 | SDH9 [YJL045W] and SDH3 [YKL141W] and SDH2 [YLL041C] and SHH4 [YLR164W] | 9929002
succinate dehydrogenase (ubiquinone-6) (iso2) (rev) | fumarate + ubiquinol-6 + 0.160611 Succinate dehydrogenase [ubiquinone] cytochrome b small subunit, mitochondrial + 0.175039 Succinate dehydrogenase [ubiquinone] cytochrome b subunit, mitochondrial + 0.557044 Succinate dehydrogenase [ubiquinone] flavoprotein subunit, mitochondrial + 0.239787 Succinate dehydrogenase [ubiquinone] iron-sulfur subunit, mitochondrial -> succinate + ubiquinone-6 | mitochondrion | 1.3.5.1 | SDH4 [YDR178W] and SDH3 [YKL141W] and SDH1 [YKL148C] and SDH2 [YLL041C] | 9929002
fumarate reductase (rev) | FAD [mitochondrion] + succinate [mitochondrion] + 0.413934 Fumarate reductase 1 [cytoplasm] -> FADH2 [mitochondrion] + fumarate [mitochondrion] | several | 1.3.1.6 | FRD1 [YEL047C] | 22672422, 8946166, 9587404
succinate dehydrogenase (ubiquinone-6) (iso3) (rev) | fumarate + ubiquinol-6 + 1.35316 Succinate dehydrogenase [ubiquinone] flavoprotein subunit 2, mitochondrial + 0.430393 Succinate dehydrogenase [ubiquinone] cytochrome b subunit, mitochondrial + 0.589596 Succinate dehydrogenase [ubiquinone] iron-sulfur subunit, mitochondrial + 0.36338 Mitochondrial inner membrane protein SHH4 -> succinate + ubiquinone-6 | mitochondrion | 1.3.5.1 | SDH9 [YJL045W] and SDH3 [YKL141W] and SDH2 [YLL041C] and SHH4 [YLR164W] | 9929002
oxoglutarate dehydrogenase (lipoamide) (iso1) | 2-oxoglutarate + H+ + lipoamide + 0.0001 alpha-ketogluterate dehydrogenase E2 N6-dihydrolipoyl-L-lysine + 0.288464 Dihydrolipoyllysine-residue succinyltransferase component of 2-oxoglutarate dehydrogenase complex, mitochondrial + 0.308936 Dihydrolipoyl dehydrogenase, mitochondrial + 0.0783007 Alpha-ketoglutarate dehydrogenase subunit 4, mitochondrial + 0.654456 2-oxoglutarate dehydrogenase, mitochondrial -> CO2 + S(8)-succinyldihydrolipoamide | mitochondrion | 1.2.4.2, 1.8.1.4, 2.3.1.61 | KGD2 [YDR148C] and LPD1 [YFL018C] and KGD4 [YFR049W] and KGD1 [YIL125W] | 10224250
oxoglutarate dehydrogenase (dihydrolipoamide S-succinyltransferase) (iso1) | CoA + S(8)-succinyldihydrolipoamide + 0.0001 alpha-ketogluterate dehydrogenase E2 N6-dihydrolipoyl-L-lysine + 0.329728 Dihydrolipoyllysine-residue succinyltransferase component of 2-oxoglutarate dehydrogenase complex, mitochondrial + 0.353129 Dihydrolipoyl dehydrogenase, mitochondrial + 0.0895015 Alpha-ketoglutarate dehydrogenase subunit 4, mitochondrial + 0.748076 2-oxoglutarate dehydrogenase, mitochondrial -> dihydrolipoamide + succinyl-CoA | mitochondrion | 1.2.4.2, 1.8.1.4, 2.3.1.61 | KGD2 [YDR148C] and LPD1 [YFL018C] and KGD4 [YFR049W] and KGD1 [YIL125W] | 2178788
oxoglutarate dehydrogenase (dihydrolipoamide S-succinyltransferase) (iso2) | CoA + S(8)-succinyldihydrolipoamide + 0.0001 alpha-ketogluterate dehydrogenase E2 N6-dihydrolipoyl-L-lysine + 0.317133 Dihydrolipoyllysine-residue succinyltransferase component of 2-oxoglutarate dehydrogenase complex, mitochondrial + 0.339639 Dihydrolipoyl dehydrogenase, mitochondrial + 0.719499 2-oxoglutarate dehydrogenase, mitochondrial -> dihydrolipoamide + succinyl-CoA | mitochondrion | 1.2.4.2, 1.8.1.4, 2.3.1.61 | KGD2 [YDR148C] and LPD1 [YFL018C] and KGD1 [YIL125W] | 2178788
oxoglutarate dehydrogenase (lipoamide) (iso2) | 2-oxoglutarate + H+ + lipoamide + 0.0001 alpha-ketogluterate dehydrogenase E2 N6-dihydrolipoyl-L-lysine + 0.277435 Dihydrolipoyllysine-residue succinyltransferase component of 2-oxoglutarate dehydrogenase complex, mitochondrial + 0.297124 Dihydrolipoyl dehydrogenase, mitochondrial + 0.629434 2-oxoglutarate dehydrogenase, mitochondrial -> CO2 + S(8)-succinyldihydrolipoamide | mitochondrion | 1.2.4.2, 1.8.1.4, 2.3.1.61 | KGD2 [YDR148C] and LPD1 [YFL018C] and KGD1 [YIL125W] | 10224250
isocitrate dehydrogenase | isocitrate + NADP(+) + 0.792626 Isocitrate dehydrogenase [NADP], mitochondrial -> 2-oxoglutarate + CO2 + NADPH | mitochondrion | 1.1.1.42 | IDP1 [YDL066W] | 1989987, 8099357
cis-aconitate(3-) to isocitrate (rev) | isocitrate + 0.997159 Aconitate hydratase, mitochondrial -> cis-aconitate + H2O | mitochondrion | 4.2.1.3 | ACO1 [YLR304C] | 21623372
citrate to cis-aconitate(3-) (rev) | cis-aconitate + H2O + 1.12502 Aconitate hydratase, mitochondrial -> citrate | mitochondrion | 4.2.1.3 | ACO1 [YLR304C] | 21623372
citrate to cis-aconitate(3-), cytoplasmic | citrate [cytoplasm] + 1.12502 Aconitate hydratase, mitochondrial [mitochondrion] -> cis-aconitate [cytoplasm] + H2O [cytoplasm] | several | 4.2.1.3 | ACO1 [YLR304C] | 15975908
cis-aconitate(3-) to isocitrate | cis-aconitate [cytoplasm] + H2O [cytoplasm] + 0.997159 Aconitate hydratase, mitochondrial [mitochondrion] -> isocitrate [cytoplasm] | several | 4.2.1.3 | ACO1 [YLR304C] | 15975908
isocitrate dehydrogenase (NADP) | isocitrate + NADP(+) + 0.504444 Isocitrate dehydrogenase [NADP] cytoplasmic -> 2-oxoglutarate + CO2 + NADPH | cytoplasm | 1.1.1.42 | IDP2 [YLR174W] | 9175438
isocitrate dehydrogenase (NADP) (rev) | 2-oxoglutarate + CO2 + NADPH + 0.504444 Isocitrate dehydrogenase [NADP] cytoplasmic -> isocitrate + NADP(+) | cytoplasm | 1.1.1.42 | IDP2 [YLR174W] | 9175438
cis-aconitate(3-) to isocitrate (rev) | isocitrate [cytoplasm] + 0.997159 Aconitate hydratase, mitochondrial [mitochondrion] -> cis-aconitate [cytoplasm] + H2O [cytoplasm] | several | 4.2.1.3 | ACO1 [YLR304C] | 15975908
citrate to cis-aconitate(3-), cytoplasmic (rev) | cis-aconitate [cytoplasm] + H2O [cytoplasm] + 1.12502 Aconitate hydratase, mitochondrial [mitochondrion] -> citrate [cytoplasm] | several | 4.2.1.3 | ACO1 [YLR304C] | 15975908
citrate synthase, peroxisomal | acetyl-CoA + H2O + oxaloacetate + 0.0999498 Citrate synthase, peroxisomal -> citrate + CoA + H+ | peroxisome | 2.3.3.16 | CIT2 [YCR005C] | 10587442
fumarase, cytoplasmic | fumarate + H2O + 0.111306 Fumarate hydratase, mitochondrial -> (S)-malate | cytoplasm | 4.2.1.2 | FUM1 [YPL262W] | 11585823, 20231875
malate dehydrogenase, cytoplasmic | (S)-malate + NAD + 0.0518276 Malate dehydrogenase, cytoplasmic -> H+ + NADH + oxaloacetate | cytoplasm | 1.1.1.37 | MDH2 [YOL126C] | 11914276
malate dehydrogenase, cytoplasmic (rev) | H+ + NADH + oxaloacetate + 0.0518276 Malate dehydrogenase, cytoplasmic -> (S)-malate + NAD | cytoplasm | 1.1.1.37 | MDH2 [YOL126C] | 11914276
fumarase, cytoplasmic (rev) | (S)-malate + 0.111306 Fumarate hydratase, mitochondrial -> fumarate + H2O | cytoplasm | 4.2.1.2 | FUM1 [YPL262W] | 11585823, 20231875
malate dehydrogenase, peroxisomal | (S)-malate + NAD + 0.0185997 Malate dehydrogenase, peroxisomal -> H+ + NADH + oxaloacetate | peroxisome | 1.1.1.37 | MDH3 [YDL078C] | 9175438
malate dehydrogenase, peroxisomal (rev) | H+ + NADH + oxaloacetate + 0.0185997 Malate dehydrogenase, peroxisomal -> (S)-malate + NAD | peroxisome | 1.1.1.37 | MDH3 [YDL078C] | 9175438

Genes: ACO1, CIT2, FRD1, FUM1, IDH1, IDH2, IDP1, IDP3, IDP2, MDH2, MDH1, MDH3, LSC2, LSC1, KGD2, LPD1, KGD4, KGD1, CIT1, CIT3, SDH4, SDH9, SDH3, SDH2, SDH1, SHH4